Cardiolipin Biosynthesis CL(18:1(9Z)/20:2(11Z,14Z)/14:0/18:4(6Z,9Z,12Z,15Z)) (PW216840)

Organism: Homo sapiens
Category: Metabolic

Summary
Cardiolipin (CL) is an important component of the inner mitochondrial membrane where it constitutes about 20% of the total lipid composition. It is essential for the optimal function of numerous enzymes that are involved in mitochondrial energy metabolism (Wikipedia). Cardiolipin biosynthesis occurs mainly in the mitochondria, but there also exists an alternative synthesis route for CDP-diacylglycerol that takes place in the endoplasmic reticulum. This second route may supplement this pathway. All membrane-localized enzymes are coloured dark green in the image. First, dihydroxyacetone phosphate (or glycerone phosphate) from glycolysis is used by the cytosolic enzyme glycerol-3-phosphate dehydrogenase [NAD(+)] to synthesize sn-glycerol 3-phosphate. Second, the mitochondrial outer membrane enzyme glycerol-3-phosphate acyltransferase esterifies an acyl-group to the sn-1 position of sn-glycerol 3-phosphate to form 1-acyl-sn-glycerol 3-phosphate (lysophosphatidic acid or LPA). Third, the enzyme 1-acyl-sn-glycerol-3-phosphate acyltransferase converts LPA into phosphatidic acid (PA or 1,2-diacyl-sn-glycerol 3-phosphate) by esterifying an acyl-group to the sn-2 position of the glycerol backbone. PA is then transferred to the inner mitochondrial membrane to continue cardiolipin synthesis. Fourth, magnesium-dependent phosphatidate cytidylyltransferase catalyzes the conversion of PA into CDP-diacylglycerol. Fifth, CDP-diacylglycerol--glycerol-3-phosphate 3-phosphatidyltransferase synthesizes phosphatidylglycerophosphate (PGP). Sixth, phosphatidylglycerophosphatase and protein-tyrosine phosphatase dephosphorylates PGP to form phosphatidylglycerol (PG). Last, cardiolipin synthase catalyzes the synthesis of cardiolipin by transferring a phosphatidyl group from a second CDP-diacylglycerol to PG. It requires a divalent metal cation cofactor.

Proteins
Glycerol-3-phosphate dehydrogenase [NAD(+)], cytoplasmic (GPD1, P21695); 1-Acyl-sn-glycerol-3-phosphate acyltransferase epsilon (AGPAT5, Q9NUQ2); Phosphatidate cytidylyltransferase 2 (CDS2, O95674); CDP-diacylglycerol--glycerol-3-phosphate 3-phosphatidyltransferase, mitochondrial (PGS1, Q32NB8); Phosphatidylglycerophosphatase and protein-tyrosine phosphatase 1 (PTPMT1, Q8WUK0); Cardiolipin synthase (CRLS1, Q9UJA2); Glycerol-3-phosphate acyltransferase

Genes in the diagram
GPAM

Metabolites
Coenzyme A; Cytidine monophosphate; Cytidine triphosphate; Dihydroxyacetone phosphate; Eicosadienoyl-CoA; Glycerol 3-phosphate; Hydrogen Ion; LysoPA(18:1(9Z)/0:0); NAD; NADH; Oleoyl-CoA; PA(18:1(9Z)/20:2(11Z,14Z)); PG(16:0/16:0); Phosphate; Pyrophosphate; Water

Reactions among these elements
1. Dihydroxyacetone phosphate + NADH => Glycerol 3-phosphate + NAD; catalysed by Glycerol-3-phosphate dehydrogenase [NAD(+)], cytoplasmic (GPD1)
2. Oleoyl-CoA + Glycerol 3-phosphate => Coenzyme A + LysoPA(18:1(9Z)/0:0); catalysed by Glycerol-3-phosphate acyltransferase (GPAM), glycerol-3-phosphate acyltransferase
3. LysoPA(18:1(9Z)/0:0) + Eicosadienoyl-CoA => Coenzyme A + PA(18:1(9Z)/20:2(11Z,14Z)); catalysed by 1-Acyl-sn-glycerol-3-phosphate acyltransferase epsilon

References
PMID 16678169, PMID 21173190, PMID 22409430, PMID 16460752